Streptomycin biosynthesis in Campylobacter jejuni
Subsystem of 2572075.3 (emmamglass/Bacterial_Pathogens_GENRE_Database), a genome-scale metabolic model of Campylobacter jejuni. It holds 4 reactions and 4 genes.
The model file names no subsystems; reactions are grouped by the subsystem or pathway that their identifiers have in BiGG, VMH, KEGG or MetaCyc, so a group may be only a fragment of its pathway.
The model names genes by KEGG entries, such as cspf:CSF_1180. These are probably homologs, not this organism's own genes.

reaction | equation | compartment | EC | gene rule | PMID
Myo-Inositol-1(Or 4)-Monophosphatase | Inositol 3-phosphate + H2O → Phosphate + L-Inositol | cytosol | 3.1.3.25 | cje:Cj0128c | -
myo-Inositol:NAD+ 2-oxidoreductase | NAD + L-Inositol ⇌ 2-Inosose + NADH + H+ | cytosol | 1.1.1.18 | cspf:CSF_1180 | -
Dtdp-Glucose 4,6-Dehydratase | dTDPglucose → dTDP-4-oxo-6-deoxy-D-glucose + H2O | cytosol | 4.2.1.46 | tcx:Tcr_1462 | -
dTDP-4-dehydro-6-deoxy-D-glucose 3,5-epimerase | dTDP-4-oxo-6-deoxy-D-glucose ⇌ dTDP-4-oxo-L-rhamnose | cytosol | 5.1.3.13 | cje:Cj1430c | -

Genes: cje:Cj0128c, tcx:Tcr_1462, cspf:CSF_1180, cje:Cj1430c